One subsystem of Saccharomyces_cerevisiae_(baker's_yeast)_SEED_model (yw595/SEED), a genome-scale metabolic model of Saccharomyces cerevisiae: 6 reactions and 5 genes.
The model file names no subsystems; reactions are grouped by the subsystem or pathway that their identifiers have in BiGG, VMH, KEGG or MetaCyc, so a group may be only a fragment of its pathway.

- NAD + 2-phenylethanol <=> NADH + H+ + alpha-Tolualdehyde in the cytosol. Phenylethylalcohol:NAD+ oxidoreductase (EC 1.1.1.90), encoded by ADH5.
- NAD + 2-phenylethanol <=> NADH + H+ + alpha-Tolualdehyde in the cytosol. Phenylethylalcohol:NAD+ oxidoreductase (EC 1.1.1.90), encoded by ADH5.
- H2O + NAD + alpha-Tolualdehyde <=> NADH + H+ + PACT in the cytosol. Phenylacetaldehyde:NAD+ oxidoreductase (EC 1.2.1.5), encoded by ALD2.
- H2O + H+ + 2-Phenylacetamide <=> NH3 + PACT in the cytosol. 2-phenylacetamide amidohydrolase (EC 3.5.1.4), encoded by AMD2.
- 2-Oxoglutarate + L-Phenylalanine <=> L-Glutamate + Phenylpyruvate in the cytosol. L-Phenylalanine:2-oxoglutarate aminotransferase (EC 2.6.1.1, 2.6.1.9), encoded by ARO8.
- H+ + Phenylpyruvate => CO2 + alpha-Tolualdehyde in the cytosol. Phenylpyruvate carboxy-lyase (EC 4.1.1.43), encoded by PDC1.

Subsystem: Phenylalanine metabolism